A KEGG organism pathway
Organism: Acinetobacter gyllenbergii (Prokaryotes > Bacteria > other Gammaproteobacteria > Acinetobacter)
Derived from the reference map by orthology, which does not show that the pathway is active here.

Reaction sequence 1
(1) Pyruvate => (S)-2-Acetolactate. (S)-2-Acetolactate + CO2 <=> 2 Pyruvate (R00226, EC 2.2.1.6). Catalysed by acetolactate synthase I/II/III large subunit: FPL18_04075, FPL18_13965; acetolactate synthase I/III small subunit: ilvN (FPL18_04070).
(2) (S)-2-Acetolactate <=> 3-Hydroxy-3-methyl-2-oxobutanoic acid (R05071, EC 1.1.1.86). Catalysed by ketol-acid reductoisomerase: ilvC (FPL18_04065).
(3) 3-Hydroxy-3-methyl-2-oxobutanoic acid => (R)-2,3-Dihydroxy-3-methylbutanoate. (R)-2,3-Dihydroxy-3-methylbutanoate + NADP+ <=> 3-Hydroxy-3-methyl-2-oxobutanoic acid + NADPH + H+ (R04440, EC 1.1.1.86). Catalysed by ketol-acid reductoisomerase: ilvC.
- Alternative to steps 2-3: (S)-2-Acetolactate => (R)-2,3-Dihydroxy-3-methylbutanoate. (R)-2,3-Dihydroxy-3-methylbutanoate + NADP+ <=> (S)-2-Acetolactate + NADPH + H+ (R04439, EC 1.1.1.86). Catalysed by ketol-acid reductoisomerase: ilvC.
(4) (R)-2,3-Dihydroxy-3-methylbutanoate => 3-Methyl-2-oxobutanoic acid. (R)-2,3-Dihydroxy-3-methylbutanoate <=> 3-Methyl-2-oxobutanoic acid + H2O (R04441, EC 4.2.1.9). Catalysed by dihydroxy-acid dehydratase: ilvD (FPL18_07150).
(5) 3-Methyl-2-oxobutanoic acid <=> L-Valine. L-Valine + 2-Oxoglutarate <=> 3-Methyl-2-oxobutanoic acid + L-Glutamate (R01214, EC 2.6.1.42). Catalysed by branched-chain amino acid aminotransferase: FPL18_10130.
(6) New starting compound: 2-Oxobutanoate => (S)-2-Aceto-2-hydroxybutanoate. Pyruvate + 2-Oxobutanoate <=> (S)-2-Aceto-2-hydroxybutanoate + CO2 (R08648, EC 2.2.1.6). Catalysed by acetolactate synthase I/II/III large subunit: FPL18_04075, FPL18_13965; acetolactate synthase I/III small subunit: ilvN.
(7) (S)-2-Aceto-2-hydroxybutanoate <=> (R)-3-Hydroxy-3-methyl-2-oxopentanoate (R05069, EC 1.1.1.86). Catalysed by ketol-acid reductoisomerase: ilvC.
(8) (R)-3-Hydroxy-3-methyl-2-oxopentanoate => (R)-2,3-Dihydroxy-3-methylpentanoate. (R)-2,3-Dihydroxy-3-methylpentanoate + NADP+ <=> (R)-3-Hydroxy-3-methyl-2-oxopentanoate + NADPH + H+ (R05068, EC 1.1.1.86). Catalysed by ketol-acid reductoisomerase: ilvC.
(9) (R)-2,3-Dihydroxy-3-methylpentanoate => (S)-3-Methyl-2-oxopentanoic acid. (R)-2,3-Dihydroxy-3-methylpentanoate <=> (S)-3-Methyl-2-oxopentanoic acid + H2O (R05070, EC 4.2.1.9). Catalysed by dihydroxy-acid dehydratase: ilvD.
(10) (S)-3-Methyl-2-oxopentanoic acid <=> L-Isoleucine. L-Isoleucine + 2-Oxoglutarate <=> (S)-3-Methyl-2-oxopentanoic acid + L-Glutamate (R02199, EC 2.6.1.42). Catalysed by branched-chain amino acid aminotransferase: FPL18_10130.

Reaction sequence 2
(1) L-Aspartate => 4-Phospho-L-aspartate. ATP + L-Aspartate <=> ADP + 4-Phospho-L-aspartate (R00480, EC 2.7.2.4). Catalysed by aspartate kinase: FPL18_00340.
(2) 4-Phospho-L-aspartate => L-Aspartate 4-semialdehyde. L-Aspartate 4-semialdehyde + Orthophosphate + NADP+ <=> 4-Phospho-L-aspartate + NADPH + H+ (R02291, EC 1.2.1.11). Catalysed by aspartate-semialdehyde dehydrogenase: asd (FPL18_04585).
(3) L-Aspartate 4-semialdehyde => (2S,4S)-4-Hydroxy-2,3,4,5-tetrahydrodipicolinate. L-Aspartate 4-semialdehyde + Pyruvate <=> (2S,4S)-4-Hydroxy-2,3,4,5-tetrahydrodipicolinate + H2O (R10147, EC 4.3.3.7). Catalysed by 4-hydroxy-tetrahydrodipicolinate synthase: FPL18_01820, FPL18_07335.
(4) (2S,4S)-4-Hydroxy-2,3,4,5-tetrahydrodipicolinate => 2,3,4,5-Tetrahydrodipicolinate. 2,3,4,5-Tetrahydrodipicolinate + NAD+ + H2O <=> (2S,4S)-4-Hydroxy-2,3,4,5-tetrahydrodipicolinate + NADH + H+ (R04198, EC 1.17.1.8). Catalysed by 4-hydroxy-tetrahydrodipicolinate reductase: dapB (FPL18_07215). Alternatively: 2,3,4,5-Tetrahydrodipicolinate + NADP+ + H2O <=> (2S,4S)-4-Hydroxy-2,3,4,5-tetrahydrodipicolinate + NADPH + H+ (R04199, EC 1.17.1.8). Catalysed by 4-hydroxy-tetrahydrodipicolinate reductase: dapB.
(5) 2,3,4,5-Tetrahydrodipicolinate => N-Succinyl-2-L-amino-6-oxoheptanedioate. Succinyl-CoA + 2,3,4,5-Tetrahydrodipicolinate + H2O <=> CoA + N-Succinyl-2-L-amino-6-oxoheptanedioate (R04365, EC 2.3.1.117). Catalysed by 2,3,4,5-tetrahydropyridine-2,6-dicarboxylate N-succinyltransferase: dapD (FPL18_00645).
(6) N-Succinyl-2-L-amino-6-oxoheptanedioate => N-Succinyl-LL-2,6-diaminoheptanedioate. N-Succinyl-LL-2,6-diaminoheptanedioate + 2-Oxoglutarate <=> N-Succinyl-2-L-amino-6-oxoheptanedioate + L-Glutamate (R04475, EC 2.6.1.17). Catalysed by acetylornithine/N-succinyldiaminopimelate aminotransferase: FPL18_17615; N-succinyldiaminopimelate aminotransferase: dapC (FPL18_14505).
(7) N-Succinyl-LL-2,6-diaminoheptanedioate => LL-2,6-Diaminoheptanedioate. N-Succinyl-LL-2,6-diaminoheptanedioate + H2O <=> Succinate + LL-2,6-Diaminoheptanedioate (R02734, EC 3.5.1.18). Catalysed by succinyl-diaminopimelate desuccinylase: dapE (FPL18_10690).
(8) LL-2,6-Diaminoheptanedioate <=> meso-2,6-Diaminoheptanedioate (R02735, EC 5.1.1.7). Catalysed by diaminopimelate epimerase: dapF (FPL18_00975).
(9) meso-2,6-Diaminoheptanedioate => L-Lysine. meso-2,6-Diaminoheptanedioate <=> L-Lysine + CO2 (R00451, EC 4.1.1.20). Catalysed by diaminopimelate decarboxylase: lysA (FPL18_00980).

Reaction sequence 3
(1) 5-Phospho-alpha-D-ribose 1-diphosphate => 1-(5-Phospho-D-ribosyl)-ATP. 1-(5-Phospho-D-ribosyl)-ATP + Diphosphate <=> ATP + 5-Phospho-alpha-D-ribose 1-diphosphate (R01071, EC 2.4.2.17). Catalysed by ATP phosphoribosyltransferase: FPL18_03475; ATP phosphoribosyltransferase regulatory subunit: FPL18_00315.
(2) 1-(5-Phospho-D-ribosyl)-ATP => Phosphoribosyl-AMP. 1-(5-Phospho-D-ribosyl)-ATP + H2O <=> Phosphoribosyl-AMP + Diphosphate (R04035, EC 3.6.1.31). Catalysed by phosphoribosyl-AMP cyclohydrolase / phosphoribosyl-ATP pyrophosphohydrolase: FPL18_05040.
(3) Phosphoribosyl-AMP => 5-(5-Phospho-D-ribosylaminoformimino)-1-(5-phosphoribosyl)-imidazole-4-carboxamide. Phosphoribosyl-AMP + H2O <=> 5-(5-Phospho-D-ribosylaminoformimino)-1-(5-phosphoribosyl)-imidazole-4-carboxamide (R04037, EC 3.5.4.19). Catalysed by phosphoribosyl-AMP cyclohydrolase: hisI (FPL18_16420); phosphoribosyl-AMP cyclohydrolase / phosphoribosyl-ATP pyrophosphohydrolase: FPL18_05040.
(4) 5-(5-Phospho-D-ribosylaminoformimino)-1-(5-phosphoribosyl)-imidazole-4-carboxamide <=> N-(5'-Phospho-D-1'-ribulosylformimino)-5-amino-1-(5''-phospho-D-ribosyl)-4-imidazolecarboxamide (R04640, EC 5.3.1.16). Catalysed by phosphoribosylformimino-5-aminoimidazole carboxamide ribotide isomerase: hisA (FPL18_08200).
(5) N-(5'-Phospho-D-1'-ribulosylformimino)-5-amino-1-(5''-phospho-D-ribosyl)-4-imidazolecarboxamide => D-erythro-1-(Imidazol-4-yl)glycerol 3-phosphate. N-(5'-Phospho-D-1'-ribulosylformimino)-5-amino-1-(5''-phospho-D-ribosyl)-4-imidazolecarboxamide + L-Glutamine <=> D-erythro-1-(Imidazol-4-yl)glycerol 3-phosphate + 1-(5'-Phosphoribosyl)-5-amino-4-imidazolecarboxamide + L-Glutamate (R04558, EC 4.3.2.10). Catalysed by imidazole glycerol-phosphate synthase subunit HisF: hisF (FPL18_08150); imidazole glycerol-phosphate synthase subunit HisH: hisH (FPL18_08215).
(6) D-erythro-1-(Imidazol-4-yl)glycerol 3-phosphate => 3-(Imidazol-4-yl)-2-oxopropyl phosphate. D-erythro-1-(Imidazol-4-yl)glycerol 3-phosphate <=> 3-(Imidazol-4-yl)-2-oxopropyl phosphate + H2O (R03457, EC 4.2.1.19). Catalysed by imidazoleglycerol-phosphate dehydratase: hisB (FPL18_08220).
(7) 3-(Imidazol-4-yl)-2-oxopropyl phosphate => L-Histidinol phosphate. L-Histidinol phosphate + 2-Oxoglutarate <=> 3-(Imidazol-4-yl)-2-oxopropyl phosphate + L-Glutamate (R03243, EC 2.6.1.9). Catalysed by histidinol-phosphate aminotransferase: FPL18_03460.
(8) L-Histidinol phosphate => L-Histidinol. L-Histidinol phosphate + H2O <=> L-Histidinol + Orthophosphate (R03013, EC 3.1.3.15). Catalysed by histidinol-phosphatase: FPL18_04675.
(9) L-Histidinol => L-Histidinal. L-Histidinol + NAD+ <=> L-Histidinal + NADH + H+ (R03012, EC 1.1.1.23). Catalysed by histidinol dehydrogenase: hisD (FPL18_03465).
(10) L-Histidinal => L-Histidine. L-Histidinal + H2O + NAD+ <=> L-Histidine + NADH + H+ (R01163, EC 1.1.1.23). Catalysed by histidinol dehydrogenase: hisD.

Reaction sequence 4
(1) Phosphoenolpyruvate + D-Erythrose 4-phosphate => 2-Dehydro-3-deoxy-D-arabino-heptonate 7-phosphate. Phosphoenolpyruvate + D-Erythrose 4-phosphate + H2O <=> 2-Dehydro-3-deoxy-D-arabino-heptonate 7-phosphate + Orthophosphate (R01826, EC 2.5.1.54). Catalysed by 3-deoxy-7-phosphoheptulonate synthase: FPL18_15950, FPL18_17405.
(2) 2-Dehydro-3-deoxy-D-arabino-heptonate 7-phosphate => 3-Dehydroquinate. 2-Dehydro-3-deoxy-D-arabino-heptonate 7-phosphate <=> 3-Dehydroquinate + Orthophosphate (R03083, EC 4.2.3.4). Catalysed by 3-dehydroquinate synthase: aroB (FPL18_08505).
(3) 3-Dehydroquinate => 3-Dehydroshikimate. 3-Dehydroquinate <=> 3-Dehydroshikimate + H2O (R03084, EC 4.2.1.10). Catalysed by 3-dehydroquinate dehydratase I: FPL18_19105; 3-dehydroquinate dehydratase II: aroQ (FPL18_15285).
(4) 3-Dehydroshikimate => Shikimate. Shikimate + NADP+ <=> 3-Dehydroshikimate + NADPH + H+ (R02413, EC 1.1.1.25). Catalysed by shikimate dehydrogenase: aroE (FPL18_08960).
(5) Shikimate => Shikimate 3-phosphate. ATP + Shikimate <=> ADP + Shikimate 3-phosphate (R02412, EC 2.7.1.71). Catalysed by shikimate kinase: aroK (FPL18_08500).
(6) Shikimate 3-phosphate => 5-O-(1-Carboxyvinyl)-3-phosphoshikimate. Phosphoenolpyruvate + Shikimate 3-phosphate <=> Orthophosphate + 5-O-(1-Carboxyvinyl)-3-phosphoshikimate (R03460, EC 2.5.1.19). Catalysed by cyclohexadieny/prephenate dehydrogenase / 3-phosphoshikimate 1-carboxyvinyltransferase: FPL18_18005.
(7) 5-O-(1-Carboxyvinyl)-3-phosphoshikimate => Chorismate. 5-O-(1-Carboxyvinyl)-3-phosphoshikimate <=> Chorismate + Orthophosphate (R01714, EC 4.2.3.5). Catalysed by chorismate synthase: aroC (FPL18_16160).

Reaction sequence 5
(1) Chorismate => Anthranilate. Chorismate + Ammonia <=> Anthranilate + Pyruvate + H2O (R00985, EC 4.1.3.27). Catalysed by anthranilate synthase component I: trpE (FPL18_05400); anthranilate synthase component II: FPL18_12670. Alternatively: Chorismate + L-Glutamine <=> Anthranilate + Pyruvate + L-Glutamate (R00986, EC 4.1.3.27). Catalysed by anthranilate synthase component I: trpE; anthranilate synthase component II: FPL18_12670.
(2) Anthranilate => N-(5-Phospho-D-ribosyl)anthranilate. N-(5-Phospho-D-ribosyl)anthranilate + Diphosphate <=> Anthranilate + 5-Phospho-alpha-D-ribose 1-diphosphate (R01073, EC 2.4.2.18). Catalysed by anthranilate phosphoribosyltransferase: trpD (FPL18_12650).
(3) N-(5-Phospho-D-ribosyl)anthranilate <=> 1-(2-Carboxyphenylamino)-1-deoxy-D-ribulose 5-phosphate (R03509, EC 5.3.1.24). Catalysed by phosphoribosylanthranilate isomerase: FPL18_10340.
(4) 1-(2-Carboxyphenylamino)-1-deoxy-D-ribulose 5-phosphate => Indoleglycerol phosphate. 1-(2-Carboxyphenylamino)-1-deoxy-D-ribulose 5-phosphate <=> Indoleglycerol phosphate + CO2 + H2O (R03508, EC 4.1.1.48). Catalysed by indole-3-glycerol phosphate synthase: trpC (FPL18_12645).
(5) Indoleglycerol phosphate => L-Tryptophan. L-Serine + Indoleglycerol phosphate <=> L-Tryptophan + D-Glyceraldehyde 3-phosphate + H2O (R02722, EC 4.2.1.20). Catalysed by tryptophan synthase alpha chain: FPL18_10385; tryptophan synthase beta chain: trpB (FPL18_10345), trpB (FPL18_16150).

Reaction sequence 6
(1) L-Aspartate => 4-Phospho-L-aspartate. Reaction R00480 (FPL18_00340), as in step 1 of reaction sequence 2.
(2) 4-Phospho-L-aspartate => L-Aspartate 4-semialdehyde. Reaction R02291 (asd), as in step 2 of reaction sequence 2.
(3) L-Aspartate 4-semialdehyde => L-Homoserine. L-Homoserine + NAD+ <=> L-Aspartate 4-semialdehyde + NADH + H+ (R01773, EC 1.1.1.3). Catalysed by homoserine dehydrogenase: FPL18_05550. Alternatively: L-Homoserine + NADP+ <=> L-Aspartate 4-semialdehyde + NADPH + H+ (R01775, EC 1.1.1.3). Catalysed by homoserine dehydrogenase: FPL18_05550.
(4) L-Homoserine => O-Phospho-L-homoserine. ATP + L-Homoserine <=> ADP + O-Phospho-L-homoserine (R01771, EC 2.7.1.39). Catalysed by phosphoserine / homoserine phosphotransferase: thrH (FPL18_10950); homoserine kinase type II: FPL18_08155.
(5) O-Phospho-L-homoserine => L-Threonine. O-Phospho-L-homoserine + H2O <=> L-Threonine + Orthophosphate (R01466, EC 4.2.3.1). Catalysed by threonine synthase: FPL18_05555.

Reaction sequence 7
(1) L-Glutamate => N-Acetyl-L-glutamate. Acetyl-CoA + L-Glutamate <=> CoA + N-Acetyl-L-glutamate (R00259, EC 2.3.1.1). Catalysed by glutamate N-acetyltransferase / amino-acid N-acetyltransferase: argJ (FPL18_03330); amino-acid N-acetyltransferase: FPL18_06715.
(2) N-Acetyl-L-glutamate => N-Acetyl-L-glutamate 5-phosphate. ATP + N-Acetyl-L-glutamate <=> ADP + N-Acetyl-L-glutamate 5-phosphate (R02649, EC 2.7.2.8). Catalysed by acetylglutamate kinase: argB (FPL18_02220).
(3) N-Acetyl-L-glutamate 5-phosphate => N-Acetyl-L-glutamate 5-semialdehyde. N-Acetyl-L-glutamate 5-semialdehyde + Orthophosphate + NADP+ <=> N-Acetyl-L-glutamate 5-phosphate + NADPH + H+ (R03443, EC 1.2.1.38). Catalysed by N-acetyl-gamma-glutamyl-phosphate reductase: FPL18_17440.
(4) N-Acetyl-L-glutamate 5-semialdehyde => N-Acetylornithine. N-Acetylornithine + 2-Oxoglutarate <=> N-Acetyl-L-glutamate 5-semialdehyde + L-Glutamate (R02283, EC 2.6.1.11). Catalysed by acetylornithine/N-succinyldiaminopimelate aminotransferase: FPL18_17615.
(5) N-Acetylornithine => L-Ornithine. N-Acetylornithine + L-Glutamate <=> L-Ornithine + N-Acetyl-L-glutamate (R02282, EC 2.3.1.35). Catalysed by glutamate N-acetyltransferase / amino-acid N-acetyltransferase: argJ.

Reaction sequence 8
(1) D-Fructose 6-phosphate + D-Glyceraldehyde 3-phosphate <=> D-Erythrose 4-phosphate + D-Xylulose 5-phosphate (R01067, EC 2.2.1.1). Catalysed by transketolase: tkt (FPL18_14775).
(2) D-Erythrose 4-phosphate + D-Fructose 6-phosphate <=> Sedoheptulose 7-phosphate + D-Glyceraldehyde 3-phosphate. Sedoheptulose 7-phosphate + D-Glyceraldehyde 3-phosphate <=> D-Erythrose 4-phosphate + D-Fructose 6-phosphate (R08575, EC 2.2.1.2). Catalysed by transaldolase: tal (FPL18_14090).
(3) Sedoheptulose 7-phosphate + D-Glyceraldehyde 3-phosphate <=> D-Ribose 5-phosphate + D-Xylulose 5-phosphate (R01641, EC 2.2.1.1). Catalysed by transketolase: tkt.
(4) D-Xylulose 5-phosphate <=> D-Ribulose 5-phosphate. D-Ribulose 5-phosphate <=> D-Xylulose 5-phosphate (R01529, EC 5.1.3.1). Catalysed by ribulose-phosphate 3-epimerase: FPL18_03370.
(5) D-Ribulose 5-phosphate <=> D-Ribose 5-phosphate. D-Ribose 5-phosphate <=> D-Ribulose 5-phosphate (R01056, EC 5.3.1.6). Catalysed by ribose 5-phosphate isomerase A: rpiA (FPL18_17460).

Reaction sequence 9
(1) 3-Phospho-D-glycerate <=> 3-Phosphonooxypyruvate. 3-Phospho-D-glycerate + NAD+ <=> 3-Phosphonooxypyruvate + NADH + H+ (R01513, EC 1.1.1.95). Catalysed by D-3-phosphoglycerate dehydrogenase / 2-oxoglutarate reductase: serA (FPL18_08760).
(2) 3-Phosphonooxypyruvate <=> O-Phospho-L-serine. O-Phospho-L-serine + 2-Oxoglutarate <=> 3-Phosphonooxypyruvate + L-Glutamate (R04173, EC 2.6.1.52). Catalysed by phosphoserine aminotransferase: serC (FPL18_00925).
(3) O-Phospho-L-serine => L-Serine. O-Phospho-L-serine + H2O <=> L-Serine + Orthophosphate (R00582, EC 3.1.3.3). Catalysed by phosphoserine phosphatase: serB (FPL18_07425); phosphoserine / homoserine phosphotransferase: thrH.

Reaction sequence 10
(1) Chorismate <=> Prephenate (R01715, EC 5.4.99.5). Catalysed by chorismate mutase / prephenate dehydratase: pheA (FPL18_18010).
(2) Prephenate => Phenylpyruvate. Prephenate <=> Phenylpyruvate + H2O + CO2 (R01373, EC 4.2.1.51). Catalysed by chorismate mutase / prephenate dehydratase: pheA.
(3) Phenylpyruvate => L-Phenylalanine. L-Phenylalanine + 2-Oxoglutarate <=> Phenylpyruvate + L-Glutamate (R00694, EC 2.6.1.1, 2.6.1.57, 2.6.1.9). Catalysed by aspartate aminotransferase: FPL18_12740; histidinol-phosphate aminotransferase: FPL18_03460; aromatic-amino-acid transaminase: FPL18_06525.

Reaction sequence 11
(1) Chorismate => Prephenate. Reaction R01715 (pheA), as in step 1 of reaction sequence 10.
(2) Prephenate => L-Arogenate. Oxaloacetate + L-Arogenate <=> L-Aspartate + Prephenate (R01731, EC 2.6.1.57). Catalysed by aromatic-amino-acid transaminase: FPL18_06525.
(3) L-Arogenate => L-Tyrosine. L-Arogenate + NAD+ <=> L-Tyrosine + CO2 + NADH + H+ (R00732, EC 1.3.1.43). Catalysed by cyclohexadieny/prephenate dehydrogenase / 3-phosphoshikimate 1-carboxyvinyltransferase: FPL18_18005.

Reaction sequence 12
(1) Oxaloacetate + Acetyl-CoA => Citrate. Citrate + CoA <=> Acetyl-CoA + H2O + Oxaloacetate (R00351, EC 2.3.3.1, 2.3.3.5). Catalysed by citrate synthase: gltA (FPL18_11405); 2-methylcitrate synthase: prpC (FPL18_06510).
(2) Citrate => Isocitrate. Citrate <=> cis-Aconitate + H2O (R01325, EC 4.2.1.3). Catalysed by aconitate hydratase 2 / 2-methylisocitrate dehydratase: FPL18_18195; aconitate hydratase A / 2-methylisocitrate dehydratase: acnA (FPL18_03920). Then: Isocitrate <=> cis-Aconitate + H2O (R01900, EC 4.2.1.3). Catalysed by aconitate hydratase 2 / 2-methylisocitrate dehydratase: FPL18_18195; aconitate hydratase A / 2-methylisocitrate dehydratase: acnA. Alternatively: Citrate <=> Isocitrate (R01324, EC 4.2.1.3). Catalysed by aconitate hydratase 2 / 2-methylisocitrate dehydratase: FPL18_18195; aconitate hydratase A / 2-methylisocitrate dehydratase: acnA.
(3) Isocitrate => 2-Oxoglutarate. Isocitrate + NADP+ <=> Oxalosuccinate + NADPH + H+ (R01899, EC 1.1.1.42). Catalysed by isocitrate dehydrogenase: FPL18_12035, FPL18_12045. Then: Oxalosuccinate <=> 2-Oxoglutarate + CO2 (R00268, EC 1.1.1.42). Catalysed by isocitrate dehydrogenase: FPL18_12035, FPL18_12045. Alternatively: Isocitrate + NADP+ <=> 2-Oxoglutarate + CO2 + NADPH + H+ (R00267, EC 1.1.1.42). Catalysed by isocitrate dehydrogenase: FPL18_12035, FPL18_12045.

Reaction sequence 13
(1) L-Glutamate => L-Glutamyl 5-phosphate. ATP + L-Glutamate <=> ADP + L-Glutamyl 5-phosphate (R00239, EC 2.7.2.11). Catalysed by glutamate 5-kinase: FPL18_12800.
(2) L-Glutamyl 5-phosphate => L-Glutamate 5-semialdehyde. L-Glutamate 5-semialdehyde + Orthophosphate + NADP+ <=> L-Glutamyl 5-phosphate + NADPH + H+ (R03313, EC 1.2.1.41). Catalysed by glutamate-5-semialdehyde dehydrogenase: FPL18_09625.
(3) L-Glutamate 5-semialdehyde => (S)-1-Pyrroline-5-carboxylate. L-Glutamate 5-semialdehyde <=> (S)-1-Pyrroline-5-carboxylate + H2O (R03314). Non-enzymatic.
(4) (S)-1-Pyrroline-5-carboxylate => L-Proline. L-Proline + NADP+ <=> (S)-1-Pyrroline-5-carboxylate + NADPH + H+ (R01251, EC 1.5.1.2). Catalysed by pyrroline-5-carboxylate reductase: FPL18_03600.

Reaction sequence 14
(1) Carbamoyl phosphate + L-Ornithine => L-Citrulline. Carbamoyl phosphate + L-Ornithine <=> Orthophosphate + L-Citrulline (R01398, EC 2.1.3.3). Catalysed by ornithine carbamoyltransferase: argF (FPL18_15590).
(2) L-Citrulline + L-Aspartate => N-(L-Arginino)succinate. ATP + L-Citrulline + L-Aspartate <=> AMP + Diphosphate + N-(L-Arginino)succinate (R01954, EC 6.3.4.5). Catalysed by argininosuccinate synthase: argG (FPL18_13570).
(3) N-(L-Arginino)succinate => L-Arginine + Fumarate. N-(L-Arginino)succinate <=> Fumarate + L-Arginine (R01086, EC 4.3.2.1). Catalysed by argininosuccinate lyase: argH (FPL18_05470).

Reaction sequence 15
(1) L-Serine => O-Acetyl-L-serine. L-Serine + Acetyl-CoA <=> O-Acetyl-L-serine + CoA (R00586, EC 2.3.1.30). Catalysed by serine O-acetyltransferase: FPL18_01120, cysE (FPL18_14440).
(2) O-Acetyl-L-serine + Hydrogen sulfide => L-Cysteine. O-Acetyl-L-serine + Hydrogen sulfide <=> L-Cysteine + Acetate (R00897, EC 2.5.1.47). Catalysed by cysteine synthase: cysK (FPL18_05835).

Reaction sequence 16 (genes listed for only part of it)
(1) L-Aspartate => 4-Phospho-L-aspartate. Reaction R00480 (FPL18_00340), as in step 1 of reaction sequence 2.
(2) 4-Phospho-L-aspartate => L-Aspartate 4-semialdehyde. Reaction R02291 (asd), as in step 2 of reaction sequence 2.
(3) L-Aspartate 4-semialdehyde => L-Homoserine. Reaction R01773 (FPL18_05550), as in step 3 of reaction sequence 6. Alternatively: Reaction R01775 (FPL18_05550), as in step 3 of reaction sequence 6.
(4) L-Homoserine => O-Succinyl-L-homoserine. Succinyl-CoA + L-Homoserine <=> CoA + O-Succinyl-L-homoserine (R01777, EC 2.3.1.46). Catalysed by homoserine O-acetyltransferase/O-succinyltransferase: FPL18_09535.
(5) O-Succinyl-L-homoserine => L-Cystathionine. Reaction R03260. No gene is listed for this step.
(6) From the product of step 3: L-Homoserine => O-Phospho-L-homoserine. Reaction R01771 (thrH, FPL18_08155), as in step 4 of reaction sequence 6.
(7) O-Phospho-L-homoserine => L-Cystathionine. Reaction R13363. No gene is listed for this step.
(8) L-Cystathionine => L-Homocysteine. L-Cystathionine + H2O <=> L-Homocysteine + Ammonia + Pyruvate (R01286, EC 4.4.1.13). Catalysed by cysteine-S-conjugate beta-lyase: FPL18_09115.
(9) L-Homocysteine => L-Methionine. 5-Methyltetrahydrofolate + L-Homocysteine <=> Tetrahydrofolate + L-Methionine (R00946, EC 2.1.1.13). Catalysed by 5-methyltetrahydrofolate--homocysteine methyltransferase: metH (FPL18_01020). Alternatively: 5-Methyltetrahydropteroyltri-L-glutamate + L-Homocysteine <=> Tetrahydropteroyltri-L-glutamate + L-Methionine (R04405, EC 2.1.1.14). Catalysed by 5-methyltetrahydropteroyltriglutamate--homocysteine methyltransferase: FPL18_03190.

Reaction sequence 17 (genes listed for only part of it)
(1) Glycerone phosphate <=> D-Glyceraldehyde 3-phosphate. D-Glyceraldehyde 3-phosphate <=> Glycerone phosphate (R01015, EC 5.3.1.1). Catalysed by triosephosphate isomerase (TIM): FPL18_05125.
(2) D-Glyceraldehyde 3-phosphate <=> 3-Phospho-D-glyceroyl phosphate. D-Glyceraldehyde 3-phosphate + Orthophosphate + NAD+ <=> 3-Phospho-D-glyceroyl phosphate + NADH + H+ (R01061, EC 1.2.1.12). Catalysed by glyceraldehyde 3-phosphate dehydrogenase (phosphorylating): FPL18_00330, FPL18_12775.
(3) 3-Phospho-D-glyceroyl phosphate <=> 3-Phospho-D-glycerate. ATP + 3-Phospho-D-glycerate <=> ADP + 3-Phospho-D-glyceroyl phosphate (R01512, EC 2.7.2.3). Catalysed by phosphoglycerate kinase: FPL18_14325.
(4) 3-Phospho-D-glycerate <=> 2-Phospho-D-glycerate. 2-Phospho-D-glycerate <=> 3-Phospho-D-glycerate (R01518, EC 5.4.2.12). Catalysed by 2,3-bisphosphoglycerate-independent phosphoglycerate mutase: FPL18_05585.
(5) 2-Phospho-D-glycerate <=> Phosphoenolpyruvate. 2-Phospho-D-glycerate <=> Phosphoenolpyruvate + H2O (R00658, EC 4.2.1.11). Catalysed by enolase 1/2/3: FPL18_17355.
(6) Phosphoenolpyruvate => Pyruvate. Reaction R00200. No gene is listed for this step.

Reaction sequence 18
(1) Chorismate => Prephenate. Reaction R01715 (pheA), as in step 1 of reaction sequence 10.
(2) Prephenate => 3-(4-Hydroxyphenyl)pyruvate. Prephenate + NAD+ <=> 3-(4-Hydroxyphenyl)pyruvate + CO2 + NADH + H+ (R01728, EC 1.3.1.12). Catalysed by cyclohexadieny/prephenate dehydrogenase / 3-phosphoshikimate 1-carboxyvinyltransferase: FPL18_18005.
(3) 3-(4-Hydroxyphenyl)pyruvate => L-Tyrosine. L-Tyrosine + 2-Oxoglutarate <=> 3-(4-Hydroxyphenyl)pyruvate + L-Glutamate (R00734, EC 2.6.1.1, 2.6.1.57, 2.6.1.9). Catalysed by aspartate aminotransferase: FPL18_12740; histidinol-phosphate aminotransferase: FPL18_03460; aromatic-amino-acid transaminase: FPL18_06525.

Reaction sequence 19 (genes listed for only part of it)
(1) Pyruvate => (R)-2-Methylmalate. Reaction R07399. No gene is listed for this step.
(2) (R)-2-Methylmalate => 2-Methylmaleate. (R)-2-Methylmalate <=> 2-Methylmaleate + H2O (R03896, EC 4.2.1.35). Catalysed by 3-isopropylmalate/(R)-2-methylmalate dehydratase large subunit: leuC (FPL18_04645); 3-isopropylmalate/(R)-2-methylmalate dehydratase small subunit: leuD (FPL18_04640).
(3) 2-Methylmaleate => D-erythro-3-Methylmalate. 2-Methylmaleate + H2O <=> D-erythro-3-Methylmalate (R03898, EC 4.2.1.35). Catalysed by 3-isopropylmalate/(R)-2-methylmalate dehydratase large subunit: leuC; 3-isopropylmalate/(R)-2-methylmalate dehydratase small subunit: leuD.
(4) D-erythro-3-Methylmalate => 2-Oxobutanoate. 2-Oxobutanoate + CO2 + NADH + H+ <=> D-erythro-3-Methylmalate + NAD+ (R00994, EC 1.1.1.85). Catalysed by 3-isopropylmalate dehydrogenase: leuB (FPL18_04630).

Further reactions
- L-Threonine => 2-Oxobutanoate. L-Threonine <=> 2-Oxobutanoate + Ammonia (R00996, EC 4.3.1.19). Catalysed by threonine dehydratase: ilvA (FPL18_17465); L-serine/L-threonine ammonia-lyase: FPL18_11590.
- L-Methionine => S-Adenosyl-L-methionine. Orthophosphate + Diphosphate + S-Adenosyl-L-methionine <=> ATP + L-Methionine + H2O (R00177, EC 2.5.1.6). Catalysed by S-adenosylmethionine synthetase: FPL18_14770.
- S-Adenosyl-L-homocysteine => S-Ribosyl-L-homocysteine. S-Adenosyl-L-homocysteine + H2O <=> S-Ribosyl-L-homocysteine + Adenine (R00194, EC 3.2.2.9). Catalysed by adenosylhomocysteine nucleosidase: FPL18_02870, FPL18_06755.
- D-Fructose 1,6-bisphosphate <=> D-Glyceraldehyde 3-phosphate. D-Fructose 1,6-bisphosphate <=> Glycerone phosphate + D-Glyceraldehyde 3-phosphate (R01068, EC 4.1.2.13). Catalysed by fructose-bisphosphate aldolase, class II: FPL18_17895.
- L-Arogenate => L-Phenylalanine. L-Arogenate <=> L-Phenylalanine + H2O + CO2 (R00691, EC 4.2.1.51). Catalysed by chorismate mutase / prephenate dehydratase: pheA.
- D-Ribose 5-phosphate => 5-Phospho-alpha-D-ribose 1-diphosphate. ATP + D-Ribose 5-phosphate <=> AMP + 5-Phospho-alpha-D-ribose 1-diphosphate (R01049, EC 2.7.6.1). Catalysed by ribose-phosphate pyrophosphokinase: FPL18_02475, FPL18_03255.
- L-Aspartate 4-semialdehyde => L-2,4-Diaminobutanoate. L-Glutamate + L-Aspartate 4-semialdehyde <=> 2-Oxoglutarate + L-2,4-Diaminobutanoate (R06977, EC 2.6.1.76). Catalysed by diaminobutyrate-2-oxoglutarate transaminase: FPL18_12185.
- 3-Methyl-2-oxobutanoic acid => alpha-Isopropylmalate. alpha-Isopropylmalate + CoA <=> Acetyl-CoA + 3-Methyl-2-oxobutanoic acid + H2O (R01213, EC 2.3.3.13). Catalysed by 2-isopropylmalate synthase: leuA (FPL18_09540).
- alpha-Isopropylmalate => (2R,3S)-3-Isopropylmalate. (2R,3S)-3-Isopropylmalate <=> alpha-Isopropylmalate (R10170, EC 4.2.1.33). Catalysed by 3-isopropylmalate/(R)-2-methylmalate dehydratase large subunit: leuC; 3-isopropylmalate/(R)-2-methylmalate dehydratase small subunit: leuD.
- (2R,3S)-3-Isopropylmalate => 4-Methyl-2-oxopentanoate. (2R,3S)-3-Isopropylmalate + NAD+ <=> 4-Methyl-2-oxopentanoate + CO2 + NADH + H+ (R10052, EC 1.1.1.85). Catalysed by 3-isopropylmalate dehydrogenase: leuB.
- L-Aspartate <=> Oxaloacetate. L-Aspartate + 2-Oxoglutarate <=> Oxaloacetate + L-Glutamate (R00355, EC 2.6.1.1). Catalysed by aspartate aminotransferase: FPL18_12740.
- L-Aspartate => L-Alanine. L-Aspartate <=> L-Alanine + CO2 (R00397, EC 4.1.1.12). Catalysed by aspartate 4-decarboxylase: FPL18_19165.
- L-Glutamate => L-Glutamine. ATP + L-Glutamate + Ammonia <=> ADP + Orthophosphate + L-Glutamine (R00253, EC 6.3.1.2). Catalysed by glutamine synthetase: glnA (FPL18_12675).
- L-Glutamine => L-Glutamate. 2 L-Glutamate + NADP+ <=> L-Glutamine + 2-Oxoglutarate + NADPH + H+ (R00114, EC 1.4.1.13). Catalysed by glutamate synthase (NADPH) large chain: gltB (FPL18_08515); glutamate synthase (NADPH) small chain: FPL18_08520.
- Glycine <=> L-Serine. 5,10-Methylenetetrahydrofolate + Glycine + H2O <=> Tetrahydrofolate + L-Serine (R00945, EC 2.1.2.1). Catalysed by glycine hydroxymethyltransferase: FPL18_18410.
- L-Serine => Pyruvate. L-Serine <=> Pyruvate + Ammonia (R00220, EC 4.3.1.17, 4.3.1.19). Catalysed by threonine dehydratase: ilvA; L-serine/L-threonine ammonia-lyase: FPL18_11590.
- 2-Oxoglutarate <=> L-Glutamate. L-Alanine + 2-Oxoglutarate <=> Pyruvate + L-Glutamate (R00258, EC 2.6.1.2). Catalysed by alanine-synthesizing transaminase: FPL18_14460.
- (S)-1-Pyrroline-5-carboxylate => L-Proline. L-Proline + NAD+ <=> (S)-1-Pyrroline-5-carboxylate + NADH + H+ (R01248, EC 1.5.1.2). Catalysed by pyrroline-5-carboxylate reductase: FPL18_03600.
- O-Phospho-L-serine => L-Cysteine. O-Phospho-L-serine + Hydrogen sulfide <=> L-Cysteine + Orthophosphate (R07274, EC 2.5.1.47). Catalysed by cysteine synthase: cysK.
- O-Acetyl-L-serine => S-Sulfo-L-cysteine. O-Acetyl-L-serine + Thiosulfate <=> S-Sulfo-L-cysteine + Acetate (R03132, EC 2.5.1.144). Catalysed by S-sulfo-L-cysteine synthase (O-acetyl-L-serine-dependent): cysM (FPL18_03795).
- L-Histidinol => L-Histidine. L-Histidinol + 2 NAD+ + H2O <=> L-Histidine + 2 NADH + 2 H+ (R01158, EC 1.1.1.23). Catalysed by histidinol dehydrogenase: hisD.
- L-Leucine <=> 4-Methyl-2-oxopentanoate. L-Leucine + 2-Oxoglutarate <=> 4-Methyl-2-oxopentanoate + L-Glutamate (R01090, EC 2.6.1.42). Catalysed by branched-chain amino acid aminotransferase: FPL18_10130.

The pathway described above: Biosynthesis of amino acids - Acinetobacter gyllenbergii
KEGG pathway agyl01230
Class: Pathway map

Modules complete in this genome
- Valine/isoleucine biosynthesis, pyruvate => valine / 2-oxobutanoate => isoleucine (M00019)
- Serine biosynthesis, glycerate-3P => serine (M00020)
- Cysteine biosynthesis, serine => cysteine (M00021)
- Shikimate pathway, phosphoenolpyruvate + erythrose-4P => chorismate (M00022)
- Tryptophan biosynthesis, chorismate => tryptophan (M00023)
- Phenylalanine biosynthesis, chorismate => phenylpyruvate => phenylalanine (M00024)
- Histidine biosynthesis, PRPP => histidine (M00026)
- Ornithine biosynthesis, glutamate => ornithine (M00028)
- Tyrosine biosynthesis, chorismate => arogenate => tyrosine (M00040)
- Citrate cycle, first carbon oxidation, oxaloacetate => 2-oxoglutarate (M00010)
- PRPP biosynthesis, ribose-5P => PRPP (M00005)
- Pentose phosphate pathway, non-oxidative phase, fructose-6P => ribose-5P (M00007)
- Proline biosynthesis, glutamate => proline (M00015)
- Lysine biosynthesis, succinyl-DAP pathway, aspartate => lysine (M00016)
- Threonine biosynthesis, aspartate => homoserine => threonine (M00018)
- Isoleucine biosynthesis, threonine => 2-oxobutanoate => isoleucine (M00570)
- Leucine biosynthesis, 2-oxoisovalerate => 2-oxoisocaproate (M00432)
- Arginine biosynthesis, ornithine => arginine (M00844)
